One subsystem of ECOR32_model (tsuruubi/ECORMA), a genome-scale metabolic model of an organism or community that the file does not name: 4 reactions and 3 genes.
The model file names no subsystems; reactions are grouped by the subsystem or pathway that their identifiers have in BiGG, VMH, KEGG or MetaCyc, so a group may be only a fragment of its pathway.

1. Beta-fructofuranosidase
   H2O + Alpha,alpha'-Trehalose 6-phosphate <=> D-Fructose + D-Glucose 6-phosphate  (cytosol)
   Genes: ECOR32_cds_2202
   MetaNetX MNXR99591

2. Maltose 6  phosphate glucosidase, EC 3.2.1.122
   H2O + Maltose 6'-phosphate <=> D-Glucose 6-phosphate + D-Glucose  (cytosol)
   Rhea 20421, 20422; KEGG R00838, R06115; MetaNetX MNXR101336

3. Maltose phosphorylase, EC 2.4.1.8
   Maltose + Phosphate => Beta D Glucose 1 phosphate + D-Glucose  (cytosol)
   Genes: ECOR32_cds_0281
   Rhea 21116, 21117; KEGG R01555, R06040; MetaNetX MNXR101717

4. MNXR86162
   Maltose + Phosphate => H2O + Maltose 6'-phosphate  (cytosol)
   Genes: ECOR32_cds_3153

Genes: ECOR32_cds_2202, ECOR32_cds_0281, ECOR32_cds_3153

Subsystem: Starch and sucrose metabolism